Fatty acid metabolism in an organism or community that the file does not name
Subsystem of Model Exported from COBRA Toolbox (emilpaulitz/PCM), a genome-scale metabolic model of an organism or community that the file does not name. It holds 4 reactions and 9 genes.

- 2 [FA0705] CoA 2:0 [Acetyl coenzyme A] + 4 H+, proton ⇌ CoA + Acetoacetyl-CoA in the chloroplast. acetyl-CoA:acetyl-CoA C-acetyltransferase (EC 2.3.1.16, 2.3.1.9), encoded by lcl_NC_033794.1_prot_XP_020246295.1_4305 or lcl_NC_033794.1_prot_XP_020246358.1_4306 or lcl_NC_033794.1_prot_XP_020246428.1_4307 or lcl_NC_033799.1_prot_XP_020268763.1_872. Evidence and GPR from Uniprot or BRENDA
- NADPH + H+, proton + 3-Oxostearoyl-CoA → NADP+ + 3-Hydroxyoctadecanoyl-CoA in the chloroplast. 3-hydroxyoctadecanoyl-CoA:NADP+ oxidoreductase (EC 1.1.1.330), encoded by lcl_NC_033801.1_prot_XP_020242255.1_3461. Evidence and GPR from Uniprot or BRENDA
- [FA0705] CoA 3:1;O2 [Malonyl-Coenzyme A] + holo-[acyl-carrier-protein] ⇌ CoA + Malonyl-acyl-carrier-protein in the chloroplast. malonyl-CoA:[acyl-carrier-protein] S-malonyltransferase (EC 2.3.1.39, 2.3.1.85, 2.3.1.86, 2.3.1.-), no gene assigned.
- H+, proton + Malonyl-acyl-carrier-protein + Acetyl-[acyl-carrier protein] ⇌ CO2, carbon dioxide + holo-[acyl-carrier-protein] + [FA0706] 4:0-acp [Acetoacetyl-(acyl-carrier-protein)] in the chloroplast. Acyl-[acyl-carrier-protein]:malonyl-[acyl-carrier-protein] C-acyltransferase (decarboxylating) (EC 2.3.1.41), encoded by LOC109825671 or lcl_NC_033799.1_prot_XP_020269624.1_560 or lcl_NC_033799.1_prot_XP_020269626.1_563 or lcl_NC_033800.1_prot_XP_020271689.1_1091.

Genes: LOC109825671, lcl_NC_033799.1_prot_XP_020269624.1_560, lcl_NC_033799.1_prot_XP_020269626.1_563, lcl_NC_033800.1_prot_XP_020271689.1_1091, lcl_NC_033794.1_prot_XP_020246295.1_4305, lcl_NC_033794.1_prot_XP_020246358.1_4306, lcl_NC_033794.1_prot_XP_020246428.1_4307, lcl_NC_033799.1_prot_XP_020268763.1_872, lcl_NC_033801.1_prot_XP_020242255.1_3461